Path2Models BMID000000140211: Reactions with no subsystem (part 1 of 4)
Organism: Pelagibacter sp. (strain IMCC9063)
543 reactions and 288 genes.

- 2 H2O + formaldehyde <-> methanol + hydrogen peroxide in the intracellular. methanol:hydrogen-peroxide oxidoreductase (EC 1.11.1.21, 1.11.1.6, 1.11.1.7), encoded by SAR11G3_01371.
- H(+) + methanol + indole-3-acetate <-> methyl indole-3-acetate + H2O in the intracellular. MNXR21002_i (EC 3.1.1.1), encoded by MetaCyc_GHAA_522_MONOMER.
- H(+) + methanol + salicylate <-> methyl salicylate + H2O in the intracellular. MNXR24752_i (EC 3.1.1.1), encoded by MetaCyc_GHAA_522_MONOMER.
- H2O + methyl (-)-jasmonate <-> H(+) + methanol + jasmonate in the intracellular. MNXR62209_i (EC 3.1.1.1), encoded by MetaCyc_GHAA_522_MONOMER.
- isocitrate(3-) <-> citrate in the intracellular. citrate hydroxymutase (EC 4.2.1.3), encoded by SAR11G3_00816.
- citrate <-> acetate + oxaloacetate in the intracellular. citrate oxaloacetate-lyase (forming acetate from the pro-S carboxymethyl group of citrate) (EC 4.1.3.6), encoded by SAR11G3_01047 or SAR11G3_01277.
- H(+) + thioredoxin + trioxidosulfanidosulfate(1-) + O-acetyl-L-serine zwitterion <-> thioredoxin disulfide + acetate + L-cysteine zwitterion + HSO(3)(-) in the intracellular. O3-acetyl-L-serine:thiosulfate 2-amino-2-carboxyethyltransferase (reducing, L-cysteine-forming) (EC 2.5.1.47, 2.5.1.49, 4.2.99.8), encoded by SAR11G3_01081 or SAR11G3_00271.
- H2O + phenyl acetate <-> H(+) + acetate + phenol in the intracellular. phenyl acetate acetylhydrolase (EC 3.1.1.2), encoded by MetaCyc_GHAA_1378_MONOMER.
- H(+) + acetate + L-methionine zwitterion <-> methanethiol + O-acetyl-L-homoserine zwitterion in the intracellular. O-acetyl-L-homoserine:methanethiol 3-amino-3-carboxypropyltransferase (EC 2.5.1.49, 4.2.99.10), encoded by MetaCyc_GHAA_279_MONOMER or MetaCyc_GHAA_794_MONOMER.
- 1-methylthio-xylulose 5-phosphate: C6H11O7PS + 2 H(+) <-> 1-deoxy-D-xylulose 5-phosphate(2-) + methanethiol in the intracellular. RXN-14007, no gene assigned.
- 4-methyl-5-(2-phosphonatooxyethyl)thiazole(2-) <-> C15815 + 1-deoxy-D-xylulose 5-phosphate(2-) + L-tyrosine zwitterion in the intracellular. R07464, encoded by SAR11G3_00958.
- 2-iminoacetate + C15815 + L-tyrosine zwitterion <-> 4-methyl-5-(2-phosphonatooxyethyl)thiazole(2-) in the intracellular. R07465, encoded by SAR11G3_00958.
- 2-iminoacetate + 1-deoxy-D-xylulose 5-phosphate(2-) + a thiocarboxy-adenylated-[ThiS-Protein] <-> a ThiS sulfur-carrier protein + 2 H2O + (R,Z)- 2-(2-carboxy-4-methylthiazol-5(2H)-ylidene)ethyl phosphate in the intracellular. MNXR24802_i (EC 2.8.1.10), no gene assigned.
- diphosphate(3-) + a carboxy-adenylated-[ThiS sulfur-carrier protein] <-> a ThiS sulfur-carrier protein + ATP in the intracellular. MNXR24017_i (EC 2.7.7.73), no gene assigned.
- 2 H(+) + 2-Methyl-4-amino-5-hydroxymethylpyrimidine diphosphate + (R,Z)- 2-(2-carboxy-4-methylthiazol-5(2H)-ylidene)ethyl phosphate <-> diphosphate(3-) + CO(2) + thiamine(1+) monophosphate(2-) in the intracellular. MNXR62641_i (EC 2.5.1.3), encoded by MetaCyc_GHAA_1469_MONOMER.
- CoA + pyruvate + NAD(+) <-> NADH(2-) + CO(2) + acetyl-CoA(4-) in the intracellular. pyruvate:NAD+ 2-oxidoreductase (CoA-acetylating) (EC 1.2.1.-, 1.2.1.51, 1.2.4.1, 1.8.1.4, 2.3.1.12), encoded by SAR11G3_00254 or SAR11G3_00482 or SAR11G3_00621 or SAR11G3_00622 or MetaCyc_GHAA_491_MONOMER.
- acetyl-CoA(4-) + Carboxybiotin-carboxyl-carrier protein <-> malonyl-CoA(5-) + Holo-[carboxylase] in the intracellular. Acetyl-CoA:carbon-dioxide ligase (ADP-forming) (EC 6.4.1.2), encoded by SAR11G3_00151 or SAR11G3_00585 or SAR11G3_00954 or SAR11G3_00955.
- ATP + bicarbonate + Holo-[carboxylase] <-> Carboxybiotin-carboxyl-carrier protein + ADP + phosphate in the intracellular. biotin-carboxyl-carrier-protein:carbon-dioxide ligase (ADP-forming) (EC 6.3.4.14), encoded by SAR11G3_00954 or SAR11G3_00151 or SAR11G3_00585 or SAR11G3_00955.
- (R)-dihydrolipoamide + acetyl-CoA(4-) <-> CoA + S-acetyldihydrolipoamide in the intracellular. MNXR55828_i (EC 2.3.1.12), encoded by MetaCyc_GHAA_632_MONOMER.
- CoA + a [pyruvate dehydrogenase E2 protein] N6-S-acetyldihydrolipoyl-L-lysine <-> a [pyruvate dehydrogenase E2 protein] N6-dihydrolipoyl-L-lysine + acetyl-CoA(4-) in the intracellular. MNXR24111_i (EC 2.3.1.12), encoded by MetaCyc_GHAA_632_MONOMER.
- H(+) + NADH(2-) + a [pyruvate dehydrogenase E2 protein] N6-lipoyl-L-lysine <-> a [pyruvate dehydrogenase E2 protein] N6-dihydrolipoyl-L-lysine + NAD(+) in the intracellular. MNXR24110_i (EC 1.8.1.4), no gene assigned.
- CoA + 2-oxoglutarate + NAD(+) <-> NADH(2-) + CO(2) + succinyl-CoA(5-) in the intracellular. 2-Oxoglutarate dehydrogenase complex (EC 1.2.1.52, 1.2.4.2, 1.8.1.4, 2.3.1.61), encoded by SAR11G3_00480 or SAR11G3_00481 or SAR11G3_00482.
- 2 H(+) + 2-oxoglutarate + Enzyme N6-(lipoyl)lysine <-> CO(2) + [Dihydrolipoyllysine-residue succinyltransferase] S-succinyldihydrolipoyllysine in the intracellular. 2-oxoglutarate:[dihydrolipoyllysine-residue succinyltransferase]-lipoyllysine 2-oxidoreductase (decarboxylating, acceptor-succinylating) (EC 1.2.4.2), encoded by SAR11G3_00480 or SAR11G3_00481 or SAR11G3_00482.
- NAD(+) + (2R,3S)-3-isopropylmalate(2-) <-> NADH(2-) + CO(2) + 4-methyl-2-oxopentanoate in the intracellular. RXN-13158.c (EC 1.1.1.85), encoded by SAR11G3_00470 or SAR11G3_00809 or MetaCyc_GHAA_479_MONOMER or MetaCyc_GHAA_825_MONOMER.
- H(+) + pyruvate + a [pyruvate dehydrogenase E2 protein] N6-lipoyl-L-lysine <-> CO(2) + a [pyruvate dehydrogenase E2 protein] N6-S-acetyldihydrolipoyl-L-lysine in the intracellular. MNXR24112_i (EC 1.2.4.1), encoded by MetaCyc_GHAA_262_MONOMER or MetaCyc_GHAA_633_MONOMER.
- Thiamine diphosphate + a [pyruvate dehydrogenase E2 protein] N6-S-acetyldihydrolipoyl-L-lysine <-> a [pyruvate dehydrogenase E2 protein] N6-lipoyl-L-lysine + 2-Hydroxyethyl-ThPP in the intracellular. MNXR62612_i, encoded by MetaCyc_GHAA_262_MONOMER or MetaCyc_GHAA_633_MONOMER.
- pyruvate + 2-Hydroxyethyl-ThPP <-> H(+) + 2-acetyllactate + Thiamine diphosphate in the intracellular. 2-Acetolactate pyruvate-lyase (carboxylating) (EC 2.2.1.6), encoded by SAR11G3_00002 or SAR11G3_00003.
- H(+) + 2-acetyllactate + an oxidized electron acceptor <-> CO(2) + butane-2,3-dione + AH2 in the intracellular. MNXR63289_i, no gene assigned.
- AH2 + fumarate(2-) <-> succinate(2-) + an oxidized electron acceptor in the intracellular. succinate:acceptor oxidoreductase (EC 1.3.99.1), encoded by SAR11G3_00472 or SAR11G3_00473 or SAR11G3_00474 or SAR11G3_00475 or MetaCyc_GHAA_1382_MONOMER or MetaCyc_GHAA_483_MONOMER or MetaCyc_GHAA_484_MONOMER or MetaCyc_GHAA_822_MONOMER.
- H2O + hydroxylamine + an oxidized electron acceptor <-> NH4(+) + AH2 + dioxygen in the intracellular. ammonia monooxygenase (EC 1.14.99.39), no gene assigned.
- AH2 + poly(sulfide) macromolecule <-> poly(sulfide) macromolecule + hydrogen sulfide + an oxidized electron acceptor in the intracellular. MNXR63485_i (EC 1.97.1.3), encoded by MetaCyc_GHAA_865_MONOMER.
- H(+) + poly(sulfide) macromolecule <-> elemental sulfur + hydrogen sulfide in the intracellular. MNXR37787_i, no gene assigned.
- 2 H(+) + 2 a reduced c-type cytochrome + elemental sulfur <-> 2 ferricytochrome c + hydrogen sulfide in the intracellular. MNXR63457_i (EC 1.8.2.3), encoded by MetaCyc_GHAA_865_MONOMER.
- H2O + 2 ferricytochrome c + hydroxylamine <-> 5 H(+) + nitrite + 2 a reduced c-type cytochrome in the intracellular. MNXR61976_i (EC 1.7.2.-), no gene assigned.
- a reduced c-type cytochrome + an oxidized cytochrome c554 <-> a reduced cytochrome c554 + ferricytochrome c in the intracellular. MNXR63084_i, no gene assigned.
- (S)-lactate + 2 ferricytochrome c <-> 2 a reduced c-type cytochrome + pyruvate in the intracellular. MNXR61999_i (EC 1.1.2.3), encoded by MetaCyc_GHAA_457_MONOMER.
- 2 a reduced c-type cytochrome + L-glutamine residue <-> an ubiquinol + 2 ferricytochrome c in the intracellular. MNXR61449_i (EC 1.10.2.2), encoded by MetaCyc_GHAA_731_MONOMER or MetaCyc_GHAA_729_MONOMER or MetaCyc_GHAA_730_MONOMER.
- (S)-dihydroorotate + L-glutamine residue <-> an ubiquinol + orotate in the intracellular. MNXR63948_i (EC 1.3.5.2, 1.3.99.11), encoded by MetaCyc_GHAA_172_MONOMER.
- 5 H(+) + NADH(2-) + L-glutamine residue <-> 4 H(+) + an ubiquinol + NAD(+) in the intracellular. MNXR62045_i (EC 1.6.5.3), encoded by MetaCyc_GHAA_610_MONOMER or MetaCyc_GHAA_1026_MONOMER or MetaCyc_GHAA_1027_MONOMER or MetaCyc_GHAA_1028_MONOMER or MetaCyc_GHAA_1029_MONOMER or MetaCyc_GHAA_1030_MONOMER or MetaCyc_GHAA_1031_MONOMER or MetaCyc_GHAA_1032_MONOMER or MetaCyc_GHAA_1033_MONOMER or MetaCyc_GHAA_1034_MONOMER or MetaCyc_GHAA_1035_MONOMER or MetaCyc_GHAA_1036_MONOMER or MetaCyc_GHAA_1037_MONOMER or MetaCyc_GHAA_1038_MONOMER or MetaCyc_GHAA_1039_MONOMER.
- beta-D-glucose + L-glutamine residue <-> an ubiquinol + D-glucono-1,5-lactone in the intracellular. MNXR61961_i (EC 1.1.5.2), encoded by MetaCyc_GHAA_1404_MONOMER.
- succinate(2-) + L-glutamine residue <-> an ubiquinol + fumarate(2-) in the intracellular. MNXR64189_i (EC 1.3.5.1), encoded by MetaCyc_GHAA_481_MONOMER or MetaCyc_GHAA_1382_MONOMER.
- H(+) + NADH(2-) + L-glutamine residue <-> an ubiquinol + NAD(+) in the intracellular. MNXR63912_i (EC 1.6.5.3, 1.6.5.9), encoded by MetaCyc_GHAA_610_MONOMER.
- H(+) + an ubiquinol + S-adenosyl-L-homocysteine <-> S-adenosyl-L-methionine + a demethylated ubiquinol in the intracellular. MNXR21696_i (EC 2.1.1.64), encoded by MetaCyc_GHAA_152_MONOMER.
- 3 H(+) + 5'-deoxyadenosine + formate + L-methionine zwitterion + 4-amino-2-methyl-5-phosphonatomethylpyrimidine(2-) + carbon monoxide <-> S-adenosyl-L-methionine + 5-amino-1-(5-phosphonato-D-ribosyl)imidazol-3-ium in the intracellular. MNXR57577_i (EC 4.1.99.17), no gene assigned.
- S-adenosyl-L-homocysteine + a methylated methyl acceptor <-> S-adenosyl-L-methionine + a demethylated methyl acceptor in the intracellular. MNXR49698_i (EC 2.1.1.-), no gene assigned.
- 2 H(+) + an epoxyqueuosine34 in tRNA + adenine + L-methionine zwitterion <-> a 7-aminomethyl-7-deazaguanosine34 in tRNA + S-adenosyl-L-methionine in the intracellular. MNXR24120_i (EC 2.4.99.17), no gene assigned.
- 7-ammoniomethyl-7-deazaguanine + a guanine34 in tRNA <-> a 7-aminomethyl-7-deazaguanosine34 in tRNA + guanine in the intracellular. MNXR63854_i (EC 2.4.2.29), encoded by MetaCyc_GHAA_1163_MONOMER.
- H(+) + queuine + a guanine34 in tRNA <-> guanine + queuosine at position 34 of a tRNA in the intracellular. MNXR62085_i (EC 2.4.2.29), encoded by MetaCyc_GHAA_1163_MONOMER.
- an epoxyqueuosine34 in tRNA <-> queuosine at position 34 of a tRNA in the intracellular. MNXR49556_i, no gene assigned.
- H(+) + S-adenosyl-L-homocysteine + tRNA containing 5-methylaminomethyl-2-thiouridylate <-> S-adenosyl-L-methionine + a tRNA containing 5-aminomethyl-2-thiouridine in the intracellular. S-adenosyl-L-methionine:tRNA 5-methylaminomethyl-2-thiouridine methyltransferase (EC 2.1.1.61), encoded by MetaCyc_GHAA_875_MONOMER.
- H(+) + a 2-O-methylcytidine32 in tRNA + S-adenosyl-L-homocysteine <-> S-adenosyl-L-methionine + a cytidine 32 in tRNA in the intracellular. MNXR62492_i (EC 2.1.1.200), encoded by MetaCyc_GHAA_1299_MONOMER.
- H(+) + a 2-O-methyluridine32 in tRNA + S-adenosyl-L-homocysteine <-> a uridine32 in tRNA + S-adenosyl-L-methionine in the intracellular. MNXR62493_i (EC 2.1.1.200), encoded by MetaCyc_GHAA_1299_MONOMER.
- H(+) + S-adenosyl-L-homocysteine + a protein L-β-isoaspartate α-methyl ester <-> S-adenosyl-L-methionine + a [protein]-L-β-isoaspartate in the intracellular. MNXR19361_i (EC 2.1.1.77), encoded by MetaCyc_GHAA_1110_MONOMER.
- 2 5'-deoxyadenosine + 2 L-methionine zwitterion + a [lipoyl-carrier protein] N6-lipoyl-L-lysine <-> 2 S-adenosyl-L-methionine + a [lipoyl-carrier protein] N6-octanoyl-L-lysine + 2 hydrogen sulfide in the intracellular. MNXR63990_i (EC 2.8.1.8), encoded by MetaCyc_GHAA_1083_MONOMER or MetaCyc_GHAA_1084_MONOMER.
- an octanoyl-[acp] + lipoylprotein <-> a [lipoyl-carrier protein] N6-octanoyl-L-lysine + holo-[acyl-carrier protein] in the intracellular. MNXR63989_i (EC 2.3.1.181), no gene assigned.
- ATP + octanoate + lipoylprotein <-> diphosphate(3-) + AMP + a [lipoyl-carrier protein] N6-octanoyl-L-lysine in the intracellular. MNXR63877_i, no gene assigned.
- H(+) + 2 phosphate <-> diphosphate(3-) + H2O in the intracellular. diphosphate phosphohydrolase (EC 3.6.1.1), encoded by MetaCyc_GHAA_1178_MONOMER.
- 2'-deoxyribonucleoside triphosphate + DNA <-> diphosphate(3-) + DNA in the intracellular. Deoxynucleoside triphosphate:DNA deoxynucleotidyltransferase (EC 2.7.7.31, 2.7.7.49, 2.7.7.7), encoded by MetaCyc_GHAA_431_MONOMER or MetaCyc_GHAA_318_MONOMER or MetaCyc_GHAA_329_MONOMER or MetaCyc_GHAA_408_MONOMER or MetaCyc_GHAA_546_MONOMER or MetaCyc_GHAA_1050_MONOMER or MetaCyc_GHAA_1174_MONOMER.
- H2O + DNA <-> DNA + a nucleoside monophosphate in the intracellular. MNXR61634_i (EC 3.1.11.1), encoded by MetaCyc_GHAA_587_MONOMER.
- a tRNA precursor with a 5' extension and a long 3' trailer <-> a tRNA precursor with a 5' extension + a nucleoside monophosphate in the intracellular. MNXR37944_i (EC 3.1.13.1), no gene assigned.
- a tRNA precursor with a 5' extension <-> a single-stranded RNA + an uncharged tRNA in the intracellular. MNXR24308_i (EC 3.1.26.5), no gene assigned.
- a tRNA precursor with a 5' extension and a short 3' extension <-> a single-stranded RNA + a tRNA precursor with a short 3' extension in the intracellular. MNXR19665_i (EC 3.1.26.5), encoded by MetaCyc_GHAA_558_MONOMER.
- RNase III mRNA processing substrate <-> RNase III processing product mRNA + 2 a single-stranded RNA in the intracellular. MNXR19663_i (EC 3.1.26.3), encoded by MetaCyc_GHAA_966_MONOMER or MetaCyc_GHAA_1194_MONOMER.
- ribonucleoside diphosphate + an uncharged tRNA <-> a tRNA precursor with a short 3' extension + phosphate in the intracellular. MNXR38000_i (EC 2.7.7.56), encoded by MetaCyc_GHAA_725_MONOMER or MetaCyc_GHAA_373_MONOMER.
- a tRNA precursor with a short 3' extension <-> an uncharged tRNA + a nucleoside monophosphate in the intracellular. MNXR38002_i (EC 3.1.13.5), encoded by MetaCyc_GHAA_609_MONOMER.
- a tRNA precursor with a 5' extension and a long 3' trailer <-> a tRNA precursor with a 5' extension and a short 3' extension + a nucleoside monophosphate in the intracellular. MNXR37998_i (EC 3.1.13.1), encoded by MetaCyc_GHAA_345_MONOMER.
- a polycistronic tRNA precursor <-> a tRNA precursor with a 5' extension and a short 3' extension + a polycistronic tRNA precursor in the intracellular. MNXR24313_i (EC 3.1.26.12), no gene assigned.
- ribonucleoside diphosphate + a tRNA precursor with a 5' extension <-> a tRNA precursor with a 5' extension and a short 3' extension + phosphate in the intracellular. MNXR37999_i (EC 2.7.7.56), encoded by MetaCyc_GHAA_725_MONOMER or MetaCyc_GHAA_373_MONOMER.
- a tRNA precursor with a 5' extension and a short 3' extension <-> a tRNA precursor with a 5' extension + a nucleoside monophosphate in the intracellular. MNXR38001_i (EC 3.1.13.5), encoded by MetaCyc_GHAA_609_MONOMER.
- H2O + single-stranded DNA <-> a single-stranded oligodeoxyribonucleotide + a nucleoside monophosphate in the intracellular. MNXR61637_i (EC 3.1.11.6), encoded by MetaCyc_GHAA_669_MONOMER or MetaCyc_GHAA_670_MONOMER or MetaCyc_GHAA_1438_MONOMER.
- a nucleoside monophosphate + polynucleotide <-> a tRNA precursor in the intracellular. MNXR61640_i (EC 3.1.13.5), encoded by MetaCyc_GHAA_609_MONOMER.
- ATP + a tRNA precursor + 2 CTP(3-) <-> 3 diphosphate(3-) + a tRNA containing a 3' CCA end in the intracellular. MNXR24844_i (EC 2.7.7.72), encoded by MetaCyc_GHAA_725_MONOMER.
- H(+) + a 1,2-diacylglycerol-3-phosphate + CTP(3-) <-> diphosphate(3-) + a CDP-2,3,4-saturated-diacylglycerol in the intracellular. MNXR63932_i (EC 2.7.7.41), encoded by MetaCyc_GHAA_1055_MONOMER.
- Dimethylallyl diphosphate + polynucleotide <-> diphosphate(3-) + a tRNA containing N6-dimethylallyladenosine in the intracellular. MNXR63935_i (EC 2.5.1.75), encoded by MetaCyc_GHAA_4_MONOMER.
- diphosphate(3-) + AMP + α-linolenoyl-CoA <-> CoA + ATP + alpha-linolenate in the intracellular. MNXR55347_i (EC 6.2.1.3), encoded by MetaCyc_GHAA_529_MONOMER or MetaCyc_GHAA_530_MONOMER.
- diphosphate(3-) + AMP + a 2,3,4-saturated fatty acyl CoA <-> CoA + ATP + a 2,3,4-saturated fatty acid in the intracellular. MNXR61858_i (EC 6.2.1.3), encoded by MetaCyc_GHAA_529_MONOMER or MetaCyc_GHAA_530_MONOMER.
- H2O + fatty aldehyde + NAD(+) <-> 2 H(+) + NADH(2-) + a 2,3,4-saturated fatty acid in the intracellular. MNXR64144_i (EC 1.2.1.-), encoded by MetaCyc_GHAA_184_MONOMER or MetaCyc_GHAA_185_MONOMER or MetaCyc_GHAA_634_MONOMER or MetaCyc_GHAA_867_MONOMER or MetaCyc_GHAA_1350_MONOMER.
- 3 H(+) + 2 NADH(2-) + L-histidine zwitterion <-> L-histidinol(1+) + H2O + 2 NAD(+) in the intracellular. L-Histidinol:NAD+ oxidoreductase (EC 1.1.1.23), encoded by SAR11G3_00632 or MetaCyc_GHAA_644_MONOMER.
- H(+) + NADH(2-) + 2-methylacetoacetyl-CoA(4-) <-> 2-methyl-3-hydroxybutyryl-CoA + NAD(+) in the intracellular. MNXR61443_i (EC 1.1.1.178), no gene assigned.
- H2O + 2-methylbut-2-enoyl-CoA <-> 2-methyl-3-hydroxybutyryl-CoA in the intracellular. MNXR64201_i (EC 4.2.1.17), encoded by MetaCyc_GHAA_1329_MONOMER.
- CoA + (S)-3-methyl-2-oxovalerate + NAD(+) <-> NADH(2-) + CO(2) + 2-methylbutanoyl-CoA in the intracellular. (S)-3-methyl-2-oxopentanoate:NAD+ 2-oxidoreductase (CoA-methylbutanoylating) (EC 1.2.1.-, 1.2.1.25), encoded by MetaCyc_GHAA_490_MONOMER.
- 2-methylbutanoyl-CoA + an [apo BCAA dehydrogenase E2 protein] N6-dihydrolipoyl-L-lysine <-> [lipoamide acyltransferase] N6-S-[2-methylbutanoyl]dihydrolipoyl-L-lysine + CoA in the intracellular. MNXR37192_i (EC 2.3.1.168), no gene assigned.
- (S)-3-methyl-2-oxovalerate + an [apo BCAA dehydrogenase E2 protein] N6-lipoyl-L-lysine <-> [lipoamide acyltransferase] N6-S-[2-methylbutanoyl]dihydrolipoyl-L-lysine + CO(2) in the intracellular. MNXR20554_i (EC 1.2.4.4), no gene assigned.
- a cis-Δ3-decenoyl-[acp] + a malonyl-[acp] <-> a 3-oxo-cis-Δ5-dodecenoyl-[acp] + CO(2) + holo-[acyl-carrier protein] in the intracellular. MNXR37931_i, no gene assigned.
- H(+) + a 3-oxo-cis-Δ5-dodecenoyl-[acp] + NADPH <-> a 3R-hydroxy cis Δ5-dodecenoyl-[acp] + NADP(+) in the intracellular. MNXR24130_i (EC 1.1.1.100), encoded by MetaCyc_GHAA_831_MONOMER or MetaCyc_GHAA_841_MONOMER or MetaCyc_GHAA_950_MONOMER.
- a trans-Δ3-cis-Δ5-dodecenoyl-[acp] + H2O <-> a 3R-hydroxy cis Δ5-dodecenoyl-[acp] in the intracellular. MNXR24131_i (EC 4.2.1.59), no gene assigned.
- H(+) + a trans-Δ3-cis-Δ5-dodecenoyl-[acp] + NADPH <-> a cis-Δ5-dodecenoyl-[acp] + NADP(+) in the intracellular. MNXR24132_i (EC 1.3.1.10), no gene assigned.
- a 3-oxo-cis-Δ7-tetradecenoyl-[acp] + CO(2) + holo-[acyl-carrier protein] <-> a cis-Δ5-dodecenoyl-[acp] + a malonyl-[acp] in the intracellular. MNXR37315_i (EC 2.3.1.41), encoded by MetaCyc_GHAA_342_MONOMER.
- a 3-oxo-glutaryl-[acp] methyl ester + CoA + CO(2) <-> a malonyl-[acp] + malonyl-CoA methyl ester in the intracellular. MNXR62388_i (EC 2.3.1.180), no gene assigned.
- a 3-oxo-cis-vaccenoyl-[acp] + CO(2) + holo-[acyl-carrier protein] <-> a palmitoleoyl-[acp] + a malonyl-[acp] in the intracellular. MNXR36778_i (EC 2.3.1.179), no gene assigned.
- (KDO)2-(palmitoleoyl)-lipid IVA + holo-[acyl-carrier protein] <-> a palmitoleoyl-[acp] + (KDO)2-lipid IVA in the intracellular. MNXR37224_i (EC 2.3.1.-), no gene assigned.
- H2O + a palmitoleoyl-[acp] <-> H(+) + holo-[acyl-carrier protein] + palmitoleate in the intracellular. MNXR37888_i (EC 3.1.2.14), no gene assigned.
- UDP-N-acetyl-alpha-D-glucosamine(2-) + an (3R)-3-hydroxymyristoyl-[acp] <-> UDP-3-O-[(3R)-3-hydroxytetradecanoyl]-N-acetyl-alpha-D-glucosamine + holo-[acyl-carrier protein] in the intracellular. MNXR38095_i (EC 2.3.1.129), encoded by MetaCyc_GHAA_1062_MONOMER.
- H2O + a palmitoyl-[acp] <-> H(+) + palmitate + holo-[acyl-carrier protein] in the intracellular. MNXR37887_i (EC 3.1.2.14), no gene assigned.
- (KDO)2-(palmitoleoyl-myristoyl)-lipid A + holo-[acyl-carrier protein] <-> a myristoyl-[acp] + (KDO)2-(palmitoleoyl)-lipid IVA in the intracellular. MNXR37202_i (EC 2.3.1.-), no gene assigned.
- holo-[acyl-carrier protein] + Kdo2-lipid A(6-) <-> (KDO)2-(lauroyl)-lipid IVA + a myristoyl-[acp] in the intracellular. MNXR37201_i (EC 2.3.1.-), no gene assigned.
- H(+) + NADH(2-) + a trans tetradec-2-enoyl-[acp] <-> a myristoyl-[acp] + NAD(+) in the intracellular. MNXR23953_i (EC 1.3.1.9), encoded by MetaCyc_GHAA_343_MONOMER.
- H(+) + a myristoyl-[acp] + malonyl-CoA <-> CoA + CO(2) + a 3-oxo-palmitoyl-[acp] in the intracellular. MNXR63797_i (EC 2.3.1.41), encoded by MetaCyc_GHAA_342_MONOMER.
- H(+) + NADPH + a 3-oxo-palmitoyl-[acp] <-> an (R)-3-hydroxypalmitoyl-[acp] + NADP(+) in the intracellular. MNXR23882_i (EC 1.1.1.100), no gene assigned.
- H2O + a trans hexadecenoyl-[acp] <-> an (R)-3-hydroxypalmitoyl-[acp] in the intracellular. MNXR20008_i (EC 4.2.1.59), no gene assigned.
- H(+) + a trans-2-enoyl-[acyl-carrier protein] + NADPH <-> NADP(+) + a 2,3,4-saturated fatty acyl-[acp] in the intracellular. MNXR20331_i (EC 1.3.1.10), no gene assigned.
- H(+) + NADH(2-) + a trans-2-enoyl-[acyl-carrier protein] <-> a 2,3,4-saturated fatty acyl-[acp] + NAD(+) in the intracellular. MNXR20330_i (EC 1.3.1.9), encoded by MetaCyc_GHAA_343_MONOMER.
- CO(2) + a 3-oxoacyl-[acp] + holo-[acyl-carrier protein] <-> a 2,3,4-saturated fatty acyl-[acp] + a malonyl-[acp] in the intracellular. MNXR36837_i (EC 2.3.1.41), encoded by MetaCyc_GHAA_342_MONOMER.
- a 1,2-diacylglycerol-3-phosphate + holo-[acyl-carrier protein] <-> 1-acyl-sn-glycerol 3-phosphate + a 2,3,4-saturated fatty acyl-[acp] in the intracellular. MNXR63931_i (EC 2.3.1.51), no gene assigned.
- sn-glycerol 3-phosphate(2-) + acyl-[acyl-carrier protein] <-> 1-acyl-sn-glycerol 3-phosphate + holo-[acyl-carrier protein] in the intracellular. acyl-ACP:sn-glycerol-3-phosphate 1-O-acyltransferase (EC 2.3.1.15), no gene assigned.
- a 1,2-diacylglycerol-3-phosphate + holo-[acyl-carrier protein] <-> 1-acyl-sn-glycerol 3-phosphate + acyl-[acyl-carrier protein] in the intracellular. acyl-ACP:1-acyl-sn-glycerol-3-phosphate 2-O-acyltransferase (EC 2.3.1.51), encoded by MetaCyc_GHAA_517_MONOMER.
- H(+) + NADH(2-) + a trans-2-enoyl-[acyl-carrier protein] <-> NAD(+) + acyl-[acyl-carrier protein] in the intracellular. acyl-[acyl-carrier-protein]:NAD+ oxidoreductase (EC 1.3.1.9), encoded by MetaCyc_GHAA_343_MONOMER.
- CO(2) + a 3-oxoacyl-[acp] + holo-[acyl-carrier protein] <-> a malonyl-[acp] + acyl-[acyl-carrier protein] in the intracellular. MNXR61508_i (EC 2.3.1.41), encoded by MetaCyc_GHAA_342_MONOMER.
- a 3-oxo-petroslinoyl-[acp] + CO(2) + holo-[acyl-carrier protein] <-> a Δ4-hexadecenoyl-[acp] + a malonyl-[acp] in the intracellular. MNXR37790_i, no gene assigned.
- H(+) + holo-[acyl-carrier protein] + malonyl-CoA <-> CoA + a malonyl-[acp] in the intracellular. MNXR62017_i (EC 2.3.1.39), encoded by MetaCyc_GHAA_949_MONOMER.
- a 3-oxo-pimelyl-[acp] methyl ester + CO(2) + holo-[acyl-carrier protein] <-> a glutaryl-[acp] methyl ester + a malonyl-[acp] in the intracellular. MNXR37413_i (EC 2.3.1.41), encoded by MetaCyc_GHAA_342_MONOMER.
- a cis-delta15-C34:1-[acp] + a malonyl-[acp] <-> a cis-delta17-3-oxo-C36:1-[acp] + CO(2) + holo-[acyl-carrier protein] in the intracellular. MNXR64084_i (EC 2.3.1.41), encoded by MetaCyc_GHAA_342_MONOMER.
- H(+) + a cis-delta17-3-oxo-C36:1-[acp] + NADPH <-> a cis-delta17-3-hydroxyC36:1-[acp] + NADP(+) in the intracellular. MNXR64086_i (EC 1.1.1.100), no gene assigned.
- H(+) + a trans-Δ3-cis-Δ7-tetradecenoyl-[acp] + NADPH <-> a cis-Δ7-tetradecenoyl-[acp] + NADP(+) in the intracellular. MNXR20967_i (EC 1.3.1.10), no gene assigned.
- a 3-oxo-cis-Δ9-hexadecenoyl-[acp] + CO(2) + holo-[acyl-carrier protein] <-> a cis-Δ7-tetradecenoyl-[acp] + a malonyl-[acp] in the intracellular. MNXR37316_i (EC 2.3.1.41), no gene assigned.
- a cis-delta17-C36:1-[acp] + a malonyl-[acp] <-> a cis-delta19-3-oxo-C38:1-[acp] + CO(2) + holo-[acyl-carrier protein] in the intracellular. MNXR64009_i (EC 2.3.1.41), encoded by MetaCyc_GHAA_342_MONOMER.
- H(+) + a cis-delta19-3-oxo-C38:1-[acp] + NADPH <-> a cis-delta19-3-hydroxyC38:1-[acp] + NADP(+) in the intracellular. MNXR64012_i (EC 1.1.1.100), no gene assigned.
- H(+) + a trans-Δ3-cis-Δ9-hexadecenoyl-[acp] + NADPH <-> NADP(+) + a palmitoleoyl-[acp] in the intracellular. MNXR20971_i (EC 1.3.1.10), no gene assigned.
- H(+) + NADPH + 3-oxo-docosapentaenoyl-CoA <-> NADP(+) + 3-hydroxy-docosapentaenoyl-CoA in the intracellular. MNXR62989_i (EC 1.1.1.100), encoded by MetaCyc_GHAA_831_MONOMER or MetaCyc_GHAA_841_MONOMER or MetaCyc_GHAA_950_MONOMER.
- H(+) + a 3-oxo-glutaryl-[acp] methyl ester + NADPH <-> a 3R-hydroxyglutaryl-[acp] methyl ester + NADP(+) in the intracellular. MNXR21506_i (EC 1.1.1.100), encoded by MetaCyc_GHAA_831_MONOMER or MetaCyc_GHAA_841_MONOMER or MetaCyc_GHAA_950_MONOMER.
- H(+) + a cis-vaccen-2-enoyl-[acp] + NADPH <-> a cis-vaccenoyl-[acp] + NADP(+) in the intracellular. MNXR23894_i, no gene assigned.
- H(+) + cis-vaccenate + holo-[acyl-carrier protein] <-> a cis-vaccenoyl-[acp] + H2O in the intracellular. MNXR37890_i (EC 3.1.2.14), no gene assigned.
- H(+) + NADPH + a 3-oxoacyl-[acp] <-> NADP(+) + a (3R)-3-hydroxyacyl-[acyl-carrier protein] in the intracellular. MNXR19616_i (EC 1.1.1.100), encoded by MetaCyc_GHAA_831_MONOMER or MetaCyc_GHAA_841_MONOMER or MetaCyc_GHAA_950_MONOMER.
- H2O + a trans-2-enoyl-[acyl-carrier protein] <-> a (3R)-3-hydroxyacyl-[acyl-carrier protein] in the intracellular. MNXR19611_i (EC 4.2.1.59), encoded by MetaCyc_GHAA_1061_MONOMER.
- H(+) + a 3-oxo-petroslinoyl-[acp] + NADPH <-> a (R)-3-hydroxypetroselinoyl-[acp] + NADP(+) in the intracellular. MNXR23888_i (EC 1.1.1.100), no gene assigned.
- a petrosel-2-enoyl-[acp] + H2O <-> a (R)-3-hydroxypetroselinoyl-[acp] in the intracellular. MNXR23889_i (EC 4.2.1.-), no gene assigned.
- H(+) + a cis-delta13-3-oxo-C32:1-[acp] + NADPH <-> a cis-delta13-3-hydroxyC32:1-[acp] + NADP(+) in the intracellular. MNXR64039_i (EC 1.1.1.100), no gene assigned.
- H(+) + a cis-delta15-3-oxo-C34:1-[acp] + NADPH <-> a cis-delta15-3-hydroxyC34:1-[acp] + NADP(+) in the intracellular. MNXR64051_i (EC 1.1.1.100), no gene assigned.
- H(+) + a cis,cis-delta19,37-3-oxo-C56:2-[acp] + NADPH <-> a cis,cis-delta19,37-3-hydroxy-C56:2-[acp] + NADP(+) in the intracellular. MNXR64059_i (EC 1.1.1.100), encoded by MetaCyc_GHAA_831_MONOMER or MetaCyc_GHAA_841_MONOMER or MetaCyc_GHAA_950_MONOMER.
- H(+) + a cis,cis-delta15,27-3-oxo-C46:2-[acp] + NADPH <-> a cis,cis-delta15,27-3-hydroxyC46:2-[acp] + NADP(+) in the intracellular. MNXR64065_i (EC 1.1.1.100), encoded by MetaCyc_GHAA_831_MONOMER or MetaCyc_GHAA_841_MONOMER or MetaCyc_GHAA_950_MONOMER.
- H(+) + a cis,cis-delta9,27-3-oxo-C46:2-[acp] + NADPH <-> a cis,cis-delta9,27-3-hydroxyC46:2-[acp] + NADP(+) in the intracellular. MNXR64073_i (EC 1.1.1.100), encoded by MetaCyc_GHAA_831_MONOMER or MetaCyc_GHAA_841_MONOMER or MetaCyc_GHAA_950_MONOMER.